L-idonate degradation in Bradyrhizobium diazoefficiens USDA 110
Subsystem of Bradyrhizobium japonicum USDA 110 (ModelSEED/ProjectNotebooks), a genome-scale metabolic model of Bradyrhizobium diazoefficiens USDA 110. It holds 3 reactions and 3 genes.
The model file names no subsystems; reactions are grouped by the subsystem or pathway that their identifiers have in BiGG, VMH, KEGG or MetaCyc, so a group may be only a fragment of its pathway.

1. D-Gluconate:NADP+ 5-oxidoreductase (rxn01278), EC 1.1.1.69
   NADP + GLCN <-> H+ + NADPH + 5-Dehydrogluconate  (cytosol)
   Genes: peg_5277

2. L-Idonate:NADP oxidoreductase (rxn03954), EC 1.1.1.128, 1.1.1.264
   NADP + L-Idonate <-> H+ + NADPH + 5-Dehydrogluconate  (cytosol)
   Genes: peg_6831 or peg_5278

3. L-Idonate:NAD oxidoreductase (rxn03953), EC 1.1.1.264, 1.1.1.366
   NAD + L-Idonate <-> H+ + NADH + 5-Dehydrogluconate  (cytosol)
   Genes: peg_6831 or peg_5278